Ribosome biogenesis in eukaryotes - Mannheimia haemolytica M42548
KEGG pathway mhx03008
Organism: Mannheimia haemolytica M42548 (Prokaryotes > Bacteria > other Gammaproteobacteria > Mannheimia)
Derived from the reference map by orthology, which does not show that the pathway is active here.
Class: Genetic Information Processing > Translation

## Genes
- rnc (MHH_c24060): ribonuclease 3 [K03685; EC 3.1.26.3]
- orn (MHH_c26240): oligoribonuclease Orn [K13288; EC 3.1.-.-]
